YK0002 (franciscozorrilla/melanie_screen_GEMs): Energy Metabolism
Organism: an organism or community that the file does not name
4 reactions and 2 genes.
The model file names no subsystems; reactions are grouped by the subsystem or pathway that their identifiers have in BiGG, VMH, KEGG or MetaCyc, so a group may be only a fragment of its pathway.

1. Quinon:iron(III) oxidoreductase (FERIRDe)
   2 Fe3+ [extracellular space] + Ubiquinol [cytosol] → 2 Fe2+ [extracellular space] + 2 H+ [extracellular space] + Ubiquinone [cytosol]

2. Hydrogenase (menaquinone8: 2 protons) (HYD2)
   2 H+ [cytosol] + H2 [cytosol] + Menaquinone 8 [cytosol] → Menaquinol 8 [cytosol] + 2 H+ [extracellular space]
   Genes: NZ_CP030105_1_2065

3. Rubredoxin oxidoreductase (RDXR)
   Nicotinamide adenine dinucleotide - reduced + 2 Rubredoxin oxidized → H+ + Nicotinamide adenine dinucleotide + 2 Rubredoxin reduced  (cytosol)
   Genes: NZ_CP030105_1_1312

4. Rubredoxin oxygen reductase (ROO)
   4 H+ + O2 + 4 Rubredoxin reduced → 2 H2O + 4 Rubredoxin oxidized  (cytosol)